One subsystem of P1_H3 (Mvgnu/glyclact), a genome-scale metabolic model of an organism or community that the file does not name: 13 reactions and 1 gene.
The model file names no subsystems; reactions are grouped by the subsystem or pathway that their identifiers have in BiGG, VMH, KEGG or MetaCyc, so a group may be only a fragment of its pathway.

- L alaninylhistidine + H2O → L-Alanine + L-Histidine in the cytosol. Aminopeptidase  Ala His, encoded by PNJCJDOM_03029.
- L alaninylleucine + H2O → L-Alanine + L-Leucine in the cytosol. Aminopeptidase  Ala Leu, encoded by PNJCJDOM_03029.
- H2O + Leucylleucine ⇌ 2 L-Leucine in the cytosol. Hydrolysis of Leucylleucine in the small intestine for cellular uptake (EC 3.4.13), encoded by PNJCJDOM_03029. MetaNetX MNXR101050.
- L alaninylthreonine + H2O → L-Alanine + L-Threonine in the cytosol. Aminopeptidase  Ala Thr, encoded by PNJCJDOM_03029.
- L alaninyltryptophan + H2O → L-Alanine + L-Tryptophan in the cytosol. Aminopeptidase  Ala Trp, encoded by PNJCJDOM_03029.
- L glycinylglutamine + H2O → L-Glutamine + Glycine in the cytosol. Aminopeptidase  Gly Gln, encoded by PNJCJDOM_03029.
- L glycinylglutamate + H2O → L-Glutamate + Glycine in the cytosol. Aminopeptidase  Gly Glu, encoded by PNJCJDOM_03029.
- L Glycinylmethionine + H2O → Glycine + L-Methionine in the cytosol. Aminopeptidase  Gly Met, encoded by PNJCJDOM_03029.
- L glycinylserine + H2O → Glycine + L-Serine in the cytosol. Aminopeptidase  Gly Ser, encoded by PNJCJDOM_03029.
- H2O + L histidinylglycine → Glycine + L-Histidine in the cytosol. Aminopeptidase  His Gly, encoded by PNJCJDOM_03029.
- H2O + L histidinylhistidine → 2 L-Histidine in the cytosol. Aminopeptidase  His His, encoded by PNJCJDOM_03029.
- Glycylglycine + H2O → 2 Glycine in the cytosol. Hydrolysis of glycylycine for uptake, encoded by PNJCJDOM_03029. MetaNetX MNXR100345.
- Glycylphenylalanine + H2O → Glycine + L-Phenylalanine in the cytosol. Hydrolysis of glycylphenylalanine (EC 3.4.11.2), encoded by PNJCJDOM_03029. MetaNetX MNXR143145.

Subsystem: Alternate Carbon and Nitrogen source, Dipeptide Metabolism